TRUNC_050 (petemeng/metagenomics-best-practices): biotin biosynthesis from 8-amino-7-oxononanoate I
Organism: an organism or community that the file does not name
3 reactions and 3 genes.

reaction | equation | compartment | EC | gene rule | PMID
S-Adenosyl-L-methionine:8-amino-7-oxononanoate aminotransferase | S-Adenosyl-L-methionine + 8-Amino-7-oxononanoate ⇌ 7-8-Diaminononanoate + S-Adenosyl-4-methylthio-2-oxobutanoate | cytosol | 2.6.1.62 | TRUNC_050__k141_20443_64 | -
7,8-Diaminononanoate:carbon-dioxide cyclo-ligase | CO2 + ATP + 7-8-Diaminononanoate → 3 H+ + ADP + Phosphate + Dethiobiotin | cytosol | 6.3.3.3 | TRUNC_050__k141_22112_23 | -
Dethiobiotin:sulfur sulfurtransferase | 2 S-Adenosyl-L-methionine + Dethiobiotin + 2 Reducedferredoxin + S → 2 L-Methionine + BIOT + 2 Oxidizedferredoxin + 2 5'-Deoxyadenosine | cytosol | 2.8.1.6 | TRUNC_050__k141_22112_27 | -

Genes: TRUNC_050__k141_22112_23, TRUNC_050__k141_20443_64, TRUNC_050__k141_22112_27